One subsystem of EMBL GEMs Alistipes finegoldii DSM 17242, a genome-scale metabolic model of Alistipes finegoldii DSM 17242: 8 reactions and 8 genes.
The model file names no subsystems; reactions are grouped by the subsystem or pathway that their identifiers have in BiGG, VMH, KEGG or MetaCyc, so a group may be only a fragment of its pathway.

- L-Alanine <-> D-Alanine in the cytosol. Alanine racemase (EC 5.1.1.1), encoded by WP_014774519.1.
- 2-Oxoglutarate + L-Alanine <-> L-Glutamate + Pyruvate in the cytosol. L-alanine transaminase (EC 2.6.1.2), encoded by WP_014775721.1 or WP_014776427.1.
- 2-Oxoglutarate + L-Aspartate <-> L-Glutamate + Oxaloacetate in the cytosol. Aspartate transaminase (EC 2.6.1.1), encoded by WP_014774643.1 or WP_014775721.1 or WP_014776427.1.
- L-Asparagine + H2O -> L-Aspartate + Ammonium in the periplasm. L-asparaginase (EC 3.5.1.38), encoded by WP_009596157.1.
- L-Asparagine + H2O -> L-Aspartate + Ammonium in the cytosol. L-asparaginase (EC 3.5.1.38), encoded by WP_009596157.1.
- L-Aspartate + ATP + L-Glutamine + H2O -> AMP + L-Asparagine + L-Glutamate + H+ + Diphosphate in the cytosol. Asparagine synthase (glutamine-hydrolysing) (EC 6.3.5.4), encoded by WP_014775329.1.
- L-Aspartate + H2O + O2 -> Hydrogen peroxide + Ammonium + Oxaloacetate in the cytosol. L-aspartate oxidase (EC 1.4.3.2), encoded by nadB.
- L-Aspartate -> Fumarate + Ammonium in the cytosol. L-aspartase (EC 4.3.1.1), encoded by WP_042494236.1.

Genes: WP_014774519.1, WP_014775721.1, WP_014776427.1, WP_009596157.1, WP_014775329.1, nadB, WP_042494236.1, WP_014774643.1

Subsystem: Alanine and Aspartate Metabolism